GCA_900475675.1 (dienerlab/2026_strain_course): androstenedione degradation II (anaerobic)
Organism: an organism or community that the file does not name
19 reactions.

1. Succinyl-CoA:acetyl-CoA C-acyltransferase (rxn00598_c0), EC 2.3.1.16, 2.3.1.9
   CoA + 3-Oxoadipyl-CoA → Acetyl-CoA + Succinyl-CoA  (cytosol)

2. acetyl-CoA:propanoyl-CoA 2-C-acetyltransferase (rxn00676_c0), EC 2.3.1.16, 2.3.1.9
   Acetyl-CoA + Propionyl-CoA ⇌ CoA + 2-Methylacetoacetyl-CoA  (cytosol)

3. butanoyl-CoA:acetyl-CoA C-butanoyltransferase (rxn00874_c0), EC 2.3.1.16, 2.3.1.9
   Acetyl-CoA + Butyryl-CoA ⇌ CoA + 3-Oxohexanoyl-CoA  (cytosol)

4. Octanoyl-CoA:acetyl-CoA C-acyltransferase (rxn02680_c0), EC 2.3.1.16, 2.3.1.9
   Acetyl-CoA + Octanoyl-CoA ⇌ CoA + 3-Oxodecanoyl-CoA  (cytosol)

5. myristoyl-CoA:acetylCoA C-myristoyltransferase (rxn02804_c0), EC 2.3.1.16, 2.3.1.9
   Acetyl-CoA + Myristoyl-CoA ⇌ CoA + 3-Oxopalmitoyl-CoA  (cytosol)

6. Decanoyl-CoA:acetyl-CoA C-acyltransferase (rxn03243_c0), EC 2.3.1.16, 2.3.1.9
   Acetyl-CoA + Decanoyl-CoA ⇌ CoA + 3-Oxododecanoyl-CoA  (cytosol)

7. Hexanoyl-CoA:acetyl-CoA C-acyltransferase (rxn03248_c0), EC 2.3.1.16, 2.3.1.9
   Acetyl-CoA + Hexanoyl-CoA ⇌ CoA + 3-Oxooctanoyl-CoA  (cytosol)

8. rxn03796 (rxn03796_c0), EC 2.3.1.16, 2.3.1.9
   CoA + Benzoyl acetyl-CoA ⇌ H+ + Acetyl-CoA + Benzoyl-CoA  (cytosol)

9. Acyl-CoA:acetyl-CoA C-acyltransferase (rxn05831_c0), EC 2.3.1.16, 2.3.1.9
   Acetyl-CoA + Acyl-CoA ⇌ CoA + 3-Oxoacyl-CoA  (cytosol)

10. Lauroyl-CoA:acetyl-CoA C-acyltransferase (rxn06510_c0), EC 2.3.1.16, 2.3.1.9
   Acetyl-CoA + Lauroyl-CoA ⇌ CoA + 3-Oxotetradecanoyl-CoA  (cytosol)

11. rxn07681 (rxn07681_c0), EC 2.3.1.16, 2.3.1.9
   Acetyl-CoA + OPC6-CoA ⇌ CoA + 3-Oxo-OPC8-CoA  (cytosol)

12. rxn07685 (rxn07685_c0), EC 2.3.1.16, 2.3.1.9
   Acetyl-CoA + OPC4-CoA ⇌ CoA + 3-Oxo-OPC6-CoA  (cytosol)

13. rxn07689 (rxn07689_c0), EC 2.3.1.16, 2.3.1.9
   Acetyl-CoA + (+)-7-Isojasmonic acid CoA ⇌ CoA + 3-Oxo-OPC4-CoA  (cytosol)

14. rxn07727 (rxn07727_c0), EC 2.3.1.16, 2.3.1.9
   Acetyl-CoA + (4Z,7Z,10Z,13Z,16Z,19Z)-Docosahexaenoyl-CoA ⇌ CoA + (6Z,9Z,12Z,15Z,18Z,21Z)-3-Oxotetracosahexa-6,9,12,15,18,21-enoyl-CoA  (cytosol)

15. rxn07743 (rxn07743_c0), EC 2.3.1.16, 2.3.1.9
   Acetyl-CoA + (4Z,7Z,10Z,13Z,16Z)-Docosapentaenoyl-CoA ⇌ CoA + (6Z,9Z,12Z,15Z,18Z)-3-Oxotetracosapenta-6,9,12,15,18-enoyl-CoA  (cytosol)

16. 7-methyl-3-oxo-6-octenoyl-CoA:acetyl-CoA C-acyltransferase (rxn07880_c0), EC 2.3.1.16, 2.3.1.9
   CoA + 7-Methyl-3-oxo-6-octenoyl-CoA ⇌ Acetyl-CoA + 5-Methylhex-4-enoyl-CoA  (cytosol)

17. 3-methylcrotonyl-CoA:acetyl-CoA C-acyltransferase (rxn07884_c0), EC 2.3.1.16, 2.3.1.9
   CoA + 5-Methyl-3-oxo-4-hexenoyl-CoA ⇌ H+ + Acetyl-CoA + Dimethylacryloyl-CoA  (cytosol)

18. acetyl-CoA C-acyltransferase, putative / 3-ketoacyl-CoA thiolase, putative (rxn03288_c0), EC 2.3.1.16, 2.3.1.9
   CoA + 3alpha,7alpha-Dihydroxy-5beta-24-oxocholestanoyl-CoA → Propionyl-CoA + Chenodeoxyglycocholoyl-CoA  (cytosol)

19. 3-ketoacyl-CoA thiolase (rxn08767_c0), EC 2.3.1.16, 2.3.1.9
   CoA + 3-Oxostearoyl-CoA → H+ + Acetyl-CoA + Palmitoyl-CoA  (cytosol)